One subsystem of gapfilled_cpd10516_c0 (C-CoMP-STC/GEM-mit1002), a genome-scale metabolic model of an organism or community that the file does not name: 18 reactions and 18 genes.
The model file names no subsystems; reactions are grouped by the subsystem or pathway that their identifiers have in BiGG, VMH, KEGG or MetaCyc, so a group may be only a fragment of its pathway.

1. Uroporphyrinogen I carboxy-lyase, EC 4.1.1.37
   4 H+ + UroporphyrinogenI => 4 CO2 + CoproporphyrinogenI  (cytosol)
   Genes: 3675

2. ATP:cob(I)yrinic acid-a,c-diamide Cobeta-adenosyltransferase, EC 2.5.1.17
   ATP + H+ + Cob(I)yrinate diamide => Triphosphate + Adenosyl cobyrinate diamide  (cytosol)
   Genes: 1579

3. 5-aminolevulinate hydro-lyase (adding 5-aminolevulinate and cyclizing; porphobilinogen-forming), EC 4.2.1.24
   2 5-Aminolevulinate => 2 H2O + H+ + Porphobilinogen  (cytosol)
   Genes: 496

4. porphobilinogen:(4-[2-carboxyethyl]-3-[carboxymethyl]pyrrol-2-yl)methyltransferase (hydrolysing), EC 2.5.1.61, 4.3.1.8
   H2O + 4 Porphobilinogen => 4 NH3 + Hydroxymethylbilane  (cytosol)
   Genes: 96

5. Hydroxymethylbilane hydro-lyase(cyclizing), EC 4.2.1.75
   Hydroxymethylbilane <=> H2O + UroporphyrinogenIII  (cytosol)
   Genes: 95

6. Uroporphyrinogen-III carboxy-lyase, EC 4.1.1.37
   4 H+ + UroporphyrinogenIII => 4 CO2 + CoproporphyrinogenIII  (cytosol)
   Genes: 3675

7. coproporphyrinogen-III:S-adenosyl-L-methionine oxidoreductase(decarboxylating), EC 1.3.98.3, 1.3.99.22
   2 S-Adenosyl-L-methionine + CoproporphyrinogenIII => 2 CO2 + 2 L-Methionine + ProtoporphyrinogenIX + 2 5'-Deoxyadenosine  (cytosol)
   Genes: 2239

8. Coproporphyrinogen:oxygen oxidoreductase(decarboxylating), EC 1.3.3.3
   O2 + 2 H+ + CoproporphyrinogenIII => 2 H2O + 2 CO2 + ProtoporphyrinogenIX  (cytosol)
   Genes: 25

9. S-Adenosyl-L-methionine:uroporphyrin-III C-methyltransferase, EC 1.3.1.76
   NAD + Precorrin 2 <=> NADH + 2 H+ + Sirohydrochlorin  (cytosol)
   Genes: 645 or 682

10. S-Adenosyl-L-methionine:uroporphyrin-III C-methyltransferase, EC 4.99.1.4
   2 H+ + Siroheme <=> Sirohydrochlorin + Fe2+  (cytosol)
   Genes: 645 or 682

11. Fe(II):oxygen oxidoreductase, EC 1.16.3.1
   O2 + 4 H+ + 4 Fe2+ => 2 H2O + 4 fe3  (cytosol)
   Genes: 2046 or 2048 or 2047

12. protoheme ferro-lyase (protoporphyrin-forming), EC 4.99.1.1
   Protoporphyrin + Fe2+ <=> Heme + 2 H+  (cytosol)
   Genes: 3662

13. protoheme IX farnesyltransferase, EC 2.5.1.-
   H2O + Heme + Farnesyldiphosphate => PPi + H+ + hemeO  (cytosol)
   Genes: 3906 or 3804

14. (S)-4-Amino-5-oxopentanoate 4,5-aminomutase, EC 5.4.3.8
   5-Aminolevulinate <=> L-Glutamate1-semialdehyde  (cytosol)
   Genes: 405

15. L-glutamate-semialdehyde: NADP+ oxidoreductase(L-glutamyl-tRNA(Glu)-forming), EC 1.2.1.70
   NADPH + H+ + L-Glutamyl-tRNA-Glu <=> NADP + L-Glutamate1-semialdehyde + tRNA-Glu  (cytosol)
   Genes: 1451

16. L-Glutamate:tRNA(Glu) ligase (AMP-forming), EC 6.1.1.17, 6.1.1.24
   ATP + L-Glutamate + tRNA-Glu => PPi + AMP + H+ + L-Glutamyl-tRNA-Glu  (cytosol)
   Genes: 1354

17. ATP:cobinamide Cobeta-adenosyltransferase, EC 2.5.1.17
   ATP + H+ + Cobinamide => Triphosphate + Adenosyl cobinamide  (cytosol)
   Genes: 1579

18. ATP:cob(I)alamin Co-beta-adenosyltransferase, EC 2.5.1.17
   ATP + Cbl => Calomide + Triphosphate  (cytosol)
   Genes: 1579

Genes: 3675, 96, 95, 1579, 1354, 3906, 3804, 496, 645, 682, 405, 2239, 25, 2046, 2048, 2047, 1451, 3662

Subsystem: Porphyrin and chlorophyll metabolism